One subsystem of AGORA 1.03 Bifidobacterium scardovii JCM 12489 = DSM 13734, a genome-scale metabolic model of Bifidobacterium scardovii JCM 12489 = DSM 13734: 20 reactions and 19 genes.

- ATP + 2-deoxy-D-ribose → 2-deoxy-D-ribose 5-phosphate(2-) + ADP + proton in the cytosol. Deoxyribokinase (EC 2.7.1.15), encoded by g.239975.CDS.579 or g.239975.CDS.789.
- Sedoheptulose 1,7-bisphosphate ⇌ Dihydroxyacetone phosphate + D-Erythrose 4-phosphate in the cytosol. Sedoheptulose 1,7-bisphosphate D-glyceraldehyde-3-phosphate-lyase (EC 4.1.2, 4.1.2.13), encoded by g.239975.CDS.1836.
- Glyceraldehyde 3-phosphate + Sedoheptulose 7-phosphate ⇌ D-Erythrose 4-phosphate + D-Fructose 6-phosphate in the cytosol. Transaldolase (EC 2.2.1.2), encoded by g.239975.CDS.785.
- D-Erythrose 4-phosphate + D-xylulose 5-phosphate(2-) ⇌ D-Fructose 6-phosphate + Glyceraldehyde 3-phosphate in the cytosol. Transketolase (EC 2.2.1.1), encoded by g.239975.CDS.605.
- hydrogenphosphate + D-xylulose 5-phosphate(2-) ⇌ Acetyl phosphate + Glyceraldehyde 3-phosphate + Water in the cytosol. phosphoketolase, no gene assigned.
- alpha-D-Ribose 5-phosphate + D-xylulose 5-phosphate(2-) ⇌ Glyceraldehyde 3-phosphate + Sedoheptulose 7-phosphate in the cytosol. Transketolase (EC 2.2.1.1), encoded by g.239975.CDS.605.
- beta-D-glucose 6-phosphate + Nicotinamide adenine dinucleotide phosphate ⇌ 6-phospho-D-glucono-1,5-lactone + proton + Nicotinamide adenine dinucleotide phosphate - reduced in the cytosol. beta-D-Glucose-6-phosphateNADP+ 1-oxoreductase (EC 1.1.1.363, 1.1.1.49), encoded by g.239975.CDS.529.
- D-Glucose 6-phosphate + Nicotinamide adenine dinucleotide phosphate ⇌ 6-phospho-D-glucono-1,5-lactone + proton + Nicotinamide adenine dinucleotide phosphate - reduced in the cytosol. Glucose 6-Phosphate Dehydrogenase (EC 1.1.1.363, 1.1.1.49), encoded by g.239975.CDS.529.
- 6-phospho-D-glucono-1,5-lactone + Water → 6-Phospho-D-gluconate + proton in the cytosol. 6-Phosphogluconolactonase (EC 3.1.1.31), encoded by g.239975.CDS.521.
- 6-Phospho-D-gluconate + Nicotinamide adenine dinucleotide phosphate → carbon dioxide + Nicotinamide adenine dinucleotide phosphate - reduced + D-ribulose 5-phosphate(2-) in the cytosol. Phosphogluconate Dehydrogenase (EC 1.1.1.351, 1.1.1.44), encoded by g.239975.CDS.1287 or g.239975.CDS.712.
- ATP + D-ribulose ⇌ ADP + proton + D-ribulose 5-phosphate(2-) in the cytosol. D-ribulokinase (reversible) (EC 2.7.1.16, 2.7.1.47), encoded by g.239975.CDS.2529 or g.239975.CDS.567.
- D-ribulose 5-phosphate(2-) ⇌ D-xylulose 5-phosphate(2-) in the cytosol. Ribulose 5-Phosphate 3-Epimerase (EC 5.1.3.1), encoded by (g.239975.CDS.1303 or g.239975.CDS.2146) or g.239975.CDS.334.
- alpha-D-Ribose 5-phosphate ⇌ D-ribulose 5-phosphate(2-) in the cytosol. Ribose-5-Phosphate Isomerase (EC 5.3.1.6), encoded by g.239975.CDS.906.
- 6-Phospho-D-gluconate + Nicotinamide adenine dinucleotide → carbon dioxide + Nicotinamide adenine dinucleotide - reduced + D-ribulose 5-phosphate(2-) in the cytosol. phosphogluconate dehydrogenase, NAD-dependent, encoded by g.239975.CDS.1287 or g.239975.CDS.712.
- ATP + D-gluconate → 6-Phospho-D-gluconate + ADP + proton in the cytosol. gluconokinase (EC 2.7.1.12), encoded by g.239975.CDS.1801 or g.239975.CDS.1801.
- alpha-D-Ribose 1-phosphate ⇌ alpha-D-Ribose 5-phosphate in the cytosol. Phosphopentomutase (EC 5.4.2, 5.4.2.2, 5.4.2.7), no gene assigned.
- ATP + alpha-D-Ribose 5-phosphate ⇌ AMP + proton + 5-Phospho-alpha-D-ribose 1-diphosphate in the cytosol. Phosphoribosylpyrophosphate Synthetase (EC 2.7.6.1), encoded by g.239975.CDS.2206 or g.239975.CDS.1326.
- ATP + D-ribose → ADP + proton + alpha-D-Ribose 5-phosphate in the cytosol. Ribokinase (EC 2.7.1.15), encoded by g.239975.CDS.579 or g.239975.CDS.789.
- ATP + L-Ribulose → ADP + proton + L-Ribulose 5-phosphate in the cytosol. L-ribulokinase (L-ribulose) (EC 2.7.1.16), encoded by g.239975.CDS.2529.
- ATP + D-xylulose → ADP + proton + D-xylulose 5-phosphate(2-) in the cytosol. Xylulokinase (EC 2.7.1.17), encoded by g.239975.CDS.2029.

Subsystem: Pentose phosphate pathway